Folate biosynthesis in Brucella melitensis NI
Subsystem of Path2Models BMID000000142593, a genome-scale metabolic model of Brucella melitensis NI. It holds 27 reactions and 17 genes.
The model assigns no subsystems; reactions are grouped by the KEGG pathway of their KEGG reaction, so a group may be only a fragment of its pathway. Arrows are two-way because the pipeline did not curate directions.

reaction | equation | compartment | EC | gene rule | PMID
dihydrofolate:NAD+ oxidoreductase | H(+) + NADH(2-) + folate <=> dihydrofolate(2-) + NAD(+) | intracellular | 1.5.1.3 | BMNI_I1353 | -
5,6,7,8-tetrahydrofolate:NAD+ oxidoreductase | H(+) + NADH(2-) + dihydrofolate(2-) <=> (6S)-5,6,7,8-tetrahydrofolate + NAD(+) | intracellular | 1.5.1.3 | BMNI_I1353 | -
5,6,7,8-tetrahydrofolate:NAD+ oxidoreductase | 2 H(+) + 2 NADH(2-) + folate <=> (6S)-5,6,7,8-tetrahydrofolate + 2 NAD(+) | intracellular | 1.5.1.3 | BMNI_I1353 | -
5,6,7,8-tetrahydrofolate:NADP+ oxidoreductase | H(+) + dihydrofolate(2-) + NADPH <=> NADP(+) + (6S)-5,6,7,8-tetrahydrofolate | intracellular | 1.5.1.3 | BMNI_I1353 | -
dihydrofolate:NADP+ oxidoreductase | H(+) + NADPH + folate <=> dihydrofolate(2-) + NADP(+) | intracellular | 1.5.1.3 | BMNI_I1353 | -
7,8-dihydropteroate:L-glutamate ligase (ADP-forming) | H(+) + dihydrofolate(2-) + ADP + phosphate <=> ATP + L-glutamate + 7,8-dihydropteroate | intracellular | 6.3.2.12, 6.3.2.17 | BMNI_I2004 | -
2-amino-4-hydroxy-6-hydroxymethyl-7,8-dihydropteridine-diphosphate:4-aminobenzoate 2-amino-4-hydroxydihydropteridine-6-methenyltransferase | 2-Amino-4-hydroxy-6-hydroxymethyl-7,8-dihydropteridine diphosphate + 4-aminobenzoate <=> diphosphate(3-) + 7,8-dihydropteroate | intracellular | 2.5.1.15 | BMNI_I1004 | -
2-amino-4-hydroxy-6-hydroxymethyl-7,8-dihydropteridine:4-aminobenzoate 2-amino-4-hydroxydihydropteridine-6-methenyltransferase | H2O + 7,8-dihydropteroate <=> 4-aminobenzoate + 2-amino-6-(hydroxymethyl)-7,8-dihydropteridin-4-ol | intracellular | 2.5.1.15 | BMNI_I1004 | -
ATP:2-amino-4-hydroxy-6-hydroxymethyl-7,8-dihydropteridine 6'-pyrophosphotransferase | H(+) + 2-Amino-4-hydroxy-6-hydroxymethyl-7,8-dihydropteridine diphosphate + AMP <=> ATP + 2-amino-6-(hydroxymethyl)-7,8-dihydropteridin-4-ol | intracellular | 2.7.6.3 | BMNI_I1006 | -
2-amino-4-hydroxy-6-(D-erythro-1,2,3-trihydroxypropyl)-7,8-dihydropteridine glycolaldehyde-lyase | 7,8-dihydroneopterin <=> glycolaldehyde + 2-amino-6-(hydroxymethyl)-7,8-dihydropteridin-4-ol | intracellular | 4.1.2.25 | BMNI_I1005 | -
4-amino-4-deoxychorismate pyruvate-lyase | H(+) + pyruvate + 4-aminobenzoate <=> 4-amino-4-deoxychorismate(1-) | intracellular | 4.1.3.38 | BMNI_II0078 | -
chorismate:L-glutamine aminotransferase | chorismate(2-) + L-glutamine zwitterion <=> 4-amino-4-deoxychorismate(1-) + L-glutamate | intracellular | 2.6.1.85 | BMNI_II0079 | -
Tetrahydrofolyl-[Glu](n):L-glutamate gamma-ligase (ADP-forming) | Tetrahydrofolyl-[Glu](n) + ATP + L-glutamate <=> Tetrahydrofolyl-[Glu](n) + ADP + phosphate | intracellular | 6.3.2.17 | BMNI_I2004 | -
Tetrahydrofolate:L-glutamate gamma-ligase (ADP-forming) | ATP + (6S)-5,6,7,8-tetrahydrofolate + L-glutamate <=> a tetrahydrofolate-glutamate + ADP + phosphate | intracellular | 6.3.2.17 | BMNI_I2004 | -
GTP 8,9-lyase (cyclic pyranopterin monophosphate-forming) | H2O + GTP <=> diphosphate(3-) + cyclic pyranopterin monophosphate hydrate | intracellular | 4.1.99.18 | BMNI_I0939 or BMNI_I1112 | -
R09395 | cyclic pyranopterin monophosphate hydrate + 2 a sulfur acceptor <=> Molybdopterin | intracellular | - | BMNI_I0692 or BMNI_I0693 | -
5,6,7,8-tetrahydrofolate:NADP+ oxidoreductase | 2 H(+) + 2 NADPH + folate <=> 2 NADP(+) + (6S)-5,6,7,8-tetrahydrofolate | intracellular | 1.5.1.3 | BMNI_I1353 | -
7-aminomethyl-7-carbaguanine:NADP+ oxidoreductase | 3 H(+) + 7-cyano-7-deazaguanine + 2 NADPH <=> 7-ammoniomethyl-7-deazaguanine + 2 NADP(+) | intracellular | 1.7.1.13 | BMNI_I1151 | -
GTP 8,9-hydrolase | H(+) + H2O + GTP <=> Formamidopyrimidine nucleoside triphosphate | intracellular | 3.5.4.16 | BMNI_I1048 | -
formamidopyrimidine nucleoside triphosphate amidohydrolase | H2O + Formamidopyrimidine nucleoside triphosphate <=> 2 H(+) + formate + triaminopyrimidine triphosphate | intracellular | 3.5.4.16 | BMNI_I1048 | -
2,5-Diaminopyrimidine nucleoside triphosphate mutase | H(+) + triaminopyrimidine triphosphate <=> 2,5-Diamino-6-(5'-triphosphoryl-3',4'-trihydroxy-2'-oxopentyl)- amino-4-oxopyrimidine | intracellular | 3.5.4.16 | BMNI_I1048 | -
2-Amino-4-hydroxy-6-(erythro-1,2,3-trihydroxypropyl) dihydropteridine triphosphate hydrolase | H(+) + H2O + 7,8-dihydroneopterin 3'-triphosphate(4-) <=> 2,5-Diamino-6-(5'-triphosphoryl-3',4'-trihydroxy-2'-oxopentyl)- amino-4-oxopyrimidine | intracellular | 3.5.4.16 | BMNI_I1048 | -
7-carboxy-7-carbaguanine:ammonia ligase (ADP-forming) | H(+) + H2O + 7-cyano-7-deazaguanine + ADP + phosphate <=> NH4(+) + ATP + 7-carboxy-7-deazaguanine | intracellular | 6.3.4.20 | BMNI_I1876 | -
6-carboxy-5,6,7,8-tetrahydropterin ammonia-lyase | H(+) + 6-carboxy-5,6,7,8-tetrahydropterin <=> NH4(+) + 7-carboxy-7-deazaguanine | intracellular | 4.3.99.3 | BMNI_I1878 | -
2-Amino-4-hydroxy-6-(erythro-1,2,3-trihydroxypropyl) dihydropteridine triphosphate phosphohydrolase (alkaline optimum) | 3 H2O + 7,8-dihydroneopterin 3'-triphosphate(4-) <=> 2 H(+) + 3 phosphate + 7,8-dihydroneopterin | intracellular | 3.1.3.1 | BMNI_I1168 | -
2-amino-4-hydroxy-6-(erythro-1,2,3-trihydroxypropyl) dihydropteridine triphosphate lyase | H(+) + triphosphate(4-) + 6-pyruvoyl-5,6,7,8-tetrahydropterin <=> H(+) + 7,8-dihydroneopterin 3'-triphosphate(4-) | intracellular | 4.2.3.12 | BMNI_I1877 | -
7,8-dihydroneopterin 3'-triphosphate acetaldehyde-lyase (6-carboxy-5,6,7,8-tetrahydropterin and triphosphate-forming) | H(+) + H2O + 7,8-dihydroneopterin 3'-triphosphate(4-) <=> 2 H(+) + 6-carboxy-5,6,7,8-tetrahydropterin + triphosphate(4-) + acetaldehyde | intracellular | 4.1.2.50 | BMNI_I1877 | -

Genes: BMNI_I1353, BMNI_II0079, BMNI_II0078, BMNI_I2004, BMNI_I1004, BMNI_I1006, BMNI_I1005, BMNI_I1048, BMNI_I1168, BMNI_I1877, BMNI_I0939, BMNI_I1112, BMNI_I0692, BMNI_I0693, BMNI_I1878, BMNI_I1876, BMNI_I1151